AGORA2 Escherichia coli NCCP15658: NAD metabolism
Organism: Escherichia coli NCCP15658
20 reactions and 26 genes.

1. L-aspartate oxidase, EC 1.4.3.16
   L-aspartate + H2O + O2 -> Hydrogen peroxide + Ammonium + Oxaloacetate  (cytosol)
   Genes: WAI_RS0116760 or WP_001094279.1

2. L-aspartate oxidase, EC 1.4.3.16
   L-aspartate + Fumarate -> H+ + Iminoaspartate + Succinate  (cytosol)

3. quinolinate synthase, EC 4.1.99.-
   Dihydroxyacetone phosphate + Iminoaspartate -> 2 H2O + phosphate + quinolinate(2-)  (cytosol)
   Genes: 1169862.3.804.peg

4. Nicotinate-Nucleotide Diphosphorylase (Carboxylating), EC 2.4.2.19
   2 H+ + 5-Phospho-alpha-D-ribose 1-diphosphate + quinolinate(2-) -> CO2 + Nicotinate D-ribonucleotide + Diphosphate  (cytosol)
   Genes: 1169862.3.109.peg

5. Nicotinate-Nucleotide Adenylyltransferase, EC 2.7.7.1, 2.7.7.18
   ATP + H+ + Nicotinate D-ribonucleotide -> Deamino-NAD+ + Diphosphate  (cytosol)
   Genes: 1169862.3.695.peg

6. NAD synthase (nh3), EC 6.3.1.5, 6.3.5.1
   ATP + Deamino-NAD+ + Ammonium -> AMP + H+ + NAD+ + Diphosphate  (cytosol)
   Genes: 1169862.3.2274.peg

7. NAD Synthase (Glutamine-Hydrolysing), EC 6.3.5.1
   ATP + Deamino-NAD+ + L-glutamine + H2O -> AMP + L-glutamate + H+ + NAD+ + Diphosphate  (cytosol)
   Genes: WP_000970087.1

8. Nicotinate-nucleotide dimethylbenzimidazole phosphoribosyltransferase, EC 2.4.2.21
   5,6-Dimethylbenzimidazole + Nicotinate D-ribonucleotide -> N1-(5-Phospho-alpha-D-ribosyl)-5,6-dimethylbenzimidazole + H+ + Nicotinate  (cytosol)
   Genes: WAI_RS0112930 or WP_001193830.1

9. NAPRTase, EC 2.4.2.11
   H+ + Nicotinate + 5-Phospho-alpha-D-ribose 1-diphosphate -> Nicotinate D-ribonucleotide + Diphosphate  (cytosol)
   Genes: WAI_RS0105160 or WP_001301736.1

10. Nicotinate D-Ribonucleotide Phosphohydrolase, EC 3.1.3.-, 3.1.3.5
   H2O + Nicotinate D-ribonucleotide -> Nicotinate D-ribonucleoside + phosphate  (cytosol)
   Genes: WAI_RS0102670

11. nucleotide phosphatase, EC 2.4.2.1
   H+ + Nicotinate + alpha-D-Ribose 1-phosphate <-> Nicotinate D-ribonucleoside + phosphate  (cytosol)
   Genes: WAI_RS0126545 or WP_000224877.1

12. L-aspartate oxidase, EC 1.4.3.16
   L-aspartate + O2 -> Hydrogen peroxide + H+ + Iminoaspartate  (cytosol)
   Genes: 1169862.3.3396.peg

13. NAD Kinase, EC 2.7.1.23
   ATP + NAD+ -> ADP + H+ + NADP+  (cytosol)
   Genes: WAI_RS0116965

14. NAD kinase (dTTP), EC 2.7.1.23
   dTTP + NAD+ -> dTDP + H+ + NADP+  (cytosol)
   Genes: WAI_RS0116965

15. NADP phosphatase, EC 3.1.3.-, 3.1.3.1, 3.1.3.2
   H2O + NADP+ -> NAD+ + phosphate  (cytosol)
   Genes: WP_001302045.1

16. nicotinamide-nucleotide adenylyltransferase, EC 2.7.7.1, 2.7.7.18
   ATP + H+ + NMN -> NAD+ + Diphosphate  (cytosol)
   Genes: WAI_RS0126575 or WAI_RS0103400

17. NMN phosphatase, EC 3.1.3.2
   ADP + H+ + NMN -> ATP + N-Ribosylnicotinamide  (cytosol)
   Genes: WAI_RS0126575 or WAI_RS0100130

18. Purine-Nucleoside Phosphorylase, EC 2.4.2.-, 2.4.2.1
   phosphate + N-Ribosylnicotinamide <-> H+ + Nicotinamide + alpha-D-Ribose 1-phosphate  (cytosol)
   Genes: WAI_RS0126545 or WP_000224877.1

19. nicotinamidase, EC 3.5.1.19
   H2O + Nicotinamide -> Nicotinate + Ammonium  (cytosol)
   Genes: WAI_RS0111335

20. NAD(P) transhydrogenase (B-specific), EC 1.6.1.1
   NAD+ + NADPH <-> NADH + NADP+  (cytosol)
   Genes: (WAI_RS0124330 or WP_001120810.1) or WAI_RS0110495 or (WP_000014036.1 or WAI_RS0110490)

Genes: WAI_RS0116760, WP_001094279.1, 1169862.3.3396.peg, WAI_RS0116965, WP_001302045.1, 1169862.3.2274.peg, WP_000970087.1, WAI_RS0105160, WP_001301736.1, WAI_RS0126575, WAI_RS0103400, WAI_RS0100130, WAI_RS0111335, 1169862.3.695.peg, WAI_RS0112930, WP_001193830.1, 1169862.3.109.peg, WAI_RS0126545, WP_000224877.1, WAI_RS0102670, 1169862.3.804.peg, WAI_RS0124330, WP_001120810.1, WAI_RS0110495, WP_000014036.1, WAI_RS0110490